AGORA2 Staphylococcus aureus subsp aureus M1015: Heme synthesis
Organism: Staphylococcus aureus subsp aureus M1015
10 reactions and 10 genes.

- L-Glutamate 1-semialdehyde ⇌ 5-Amino-4-oxopentanoate in the cytosol. glutamate-1-semialdehyde aminotransferase (EC 5.4.3.8), encoded by SAVG_RS12385 or SAVG_RS11280.
- 2 5-Amino-4-oxopentanoate → 2 H2O + H+ + Porphobilinogen in the cytosol. Porphobilinogen Synthase (EC 4.2.1.24), encoded by SAVG_RS11285.
- H2O + 4 Porphobilinogen → Hydroxymethylbilane + 4 Ammonium in the cytosol. Hydroxymethylbilane Synthase (EC 2.5.1.61, 4.3.1.8), encoded by SAVG_RS11295.
- Hydroxymethylbilane → H2O + Uroporphyrinogen III in the cytosol. Uroporphyrinogen-Iii Synthase (EC 4.2.1.75), encoded by SAVG_RS11290.
- 4 H+ + Uroporphyrinogen III → 4 CO2 + Coproporphyrinogen III in the cytosol. Uroporphyrinogen Decarboxylase (Uroporphyrinogen Iii) (EC 4.1.1.37), encoded by SAVG_RS12110.
- Coproporphyrinogen III + 2 H+ + O2 → 2 CO2 + 2 H2O + Protoporphyrinogen IX in the cytosol. Coproporphyrinogen Oxidase (O2 Required) (EC 1.3.3.3), encoded by SAVG_RS10925.
- 3 O2 + 2 Protoporphyrinogen IX → 6 H2O + 2 Protoporphyrin in the cytosol. protoporphyrin hydrolase (EC 1.3.3.4), encoded by SAVG_RS12100.
- Fe2+ + Protoporphyrin → 2 H+ + Protoheme in the cytosol. Ferrochelatase, Cytosol, encoded by SAVG_RS12105.
- Farnesyl diphosphate + H2O + Protoheme → Heme O + Diphosphate in the cytosol. Heme O synthase (EC 2.5.1.-), encoded by SAVG_RS08275.
- UroporphyrinogenI + 4 H+ → 4 CO2 + Coproporphyrinogen I in the cytosol. uroporphyrinogen decarboxylase (uroporphyrinogen I) (EC 4.1.1.37), encoded by SAVG_RS12110.